# Cardiolipin Biosynthesis CL(22:5(7Z,10Z,13Z,16Z,19Z)/18:1(9Z)/20:2(11Z,14Z)/22:5(7Z,10Z,13Z,16Z,19Z)) (SMP0322215)

Organism: Mus musculus
Category: Metabolite Pathway / Metabolic

## Description
Cardiolipin (CL) is an important component of the inner mitochondrial membrane where it constitutes about 20% of the total lipid composition. It is essential for the optimal function of numerous enzymes that are involved in mitochondrial energy metabolism (Wikipedia). Cardiolipin biosynthesis occurs mainly in the mitochondria, but there also exists an alternative synthesis route for CDP-diacylglycerol that takes place in the endoplasmic reticulum. This second route may supplement this pathway. All membrane-localized enzymes are coloured dark green in the image. First, dihydroxyacetone phosphate (or glycerone phosphate) from glycolysis is used by the cytosolic enzyme glycerol-3-phosphate dehydrogenase [NAD(+)] to synthesize sn-glycerol 3-phosphate. Second, the mitochondrial outer membrane enzyme glycerol-3-phosphate acyltransferase esterifies an acyl-group to the sn-1 position of sn-glycerol 3-phosphate to form 1-acyl-sn-glycerol 3-phosphate (lysophosphatidic acid or LPA). Third, the enzyme 1-acyl-sn-glycerol-3-phosphate acyltransferase converts LPA into phosphatidic acid (PA or 1,2-diacyl-sn-glycerol 3-phosphate) by esterifying an acyl-group to the sn-2 position of the glycerol backbone. PA is then transferred to the inner mitochondrial membrane to continue cardiolipin synthesis. Fourth, magnesium-dependent phosphatidate cytidylyltransferase catalyzes the conversion of PA into CDP-diacylglycerol. Fifth, CDP-diacylglycerol--glycerol-3-phosphate 3-phosphatidyltransferase synthesizes phosphatidylglycerophosphate (PGP). Sixth, phosphatidylglycerophosphatase and protein-tyrosine phosphatase dephosphorylates PGP to form phosphatidylglycerol (PG). Last, cardiolipin synthase catalyzes the synthesis of cardiolipin by transferring a phosphatidyl group from a second CDP-diacylglycerol to PG. It requires a divalent metal cation cofactor.

## References
PMID 3027100, PMID 3755721, PMID 3015943, PMID 1721057, PMID 16682971, PMID 16141072